One subsystem of AGORA2 Campylobacter jejuni subsp jejuni LMG 23216, a genome-scale metabolic model of Campylobacter jejuni subsp jejuni LMG 23216, version 2.01: 10 reactions and 12 genes.

1. D-Glutamate hydro-lyase (cyclizing)
   D-Glutamate <=> 5-Oxo-D-proline + H2O  (cytosol)
   Genes: CJE100_RS05435

2. glutamate racemase, EC 5.1.1.3
   D-Glutamate <=> L-glutamate  (cytosol)
   Genes: 889239.3.1112.peg

3. L-Alanine Transaminase, EC 2.6.1.2
   2-Oxoglutarate + L-alanine <=> L-glutamate + Pyruvate  (cytosol)

4. ATP:L-glutamate 1-phosphotransferase
   ATP + L-glutamate + H+ <=> ADP + L-Glutamyl 1-phosphate  (cytosol)
   Genes: CJE100_RS06225 or WP_002862069.1

5. Glutamine Synthetase, EC 6.3.1.2
   ATP + L-glutamate + Ammonium => ADP + L-glutamine + H+ + phosphate  (cytosol)
   Genes: 889239.3.1180_18.peg

6. L-Glutamate:NADP+ oxidoreductase (transaminating), EC 1.4.1.13
   2 L-glutamate + NADP+ <=> 2-Oxoglutarate + L-glutamine + H+ + NADPH  (cytosol)
   Genes: CJE100_RS07425 and CJE100_RS07420

7. glutamate synthase (NADH2), EC 1.4.1.13
   2-Oxoglutarate + L-glutamine + H+ + NADH => 2 L-glutamate + NAD+  (cytosol)
   Genes: 889239.3.51_2.peg or 889239.3.52_1.peg

8. Glutamate Decarboxylase, EC 4.1.1.15
   L-glutamate + H+ => 4-Aminobutanoate + CO2  (cytosol)
   Genes: WP_002871443.1 or CJE100_RS01060

9. 1-pyrroline-5-carboxylate dehydrogenase, EC 1.5.1.12
   1-Pyrroline-5-carboxylate + 2 H2O + NAD+ => L-glutamate + H+ + NADH  (cytosol)
   Genes: CJE100_RS04595

10. 1-pyrroline-5-carboxylate dehydrogenase, EC 1.5.1.12
   L-Glutamate 5-semialdehyde + H2O + NAD+ => L-glutamate + 2 H+ + NADH  (cytosol)
   Genes: CJE100_RS04595

Genes: CJE100_RS06225, WP_002862069.1, 889239.3.1180_18.peg, WP_002871443.1, CJE100_RS01060, CJE100_RS05435, CJE100_RS07425, CJE100_RS07420, 889239.3.1112.peg, 889239.3.51_2.peg, 889239.3.52_1.peg, CJE100_RS04595

Subsystem: Glutamate metabolism